Organism: Rattus norvegicus
Category: Metabolic

## Description
A triglyceride (TG, triacylglycerol, TAG, or triacylglyceride) is an ester derived from glycerol and three fatty acids. Triglycerides are the main constituents of body fat in humans and other animals, as well as vegetable fat. They are also present in the blood to enable the bidirectional transference of adipose fat and blood glucose from the liver, and are a major component of human skin oils (Wikipedia). De novo biosynthesis of triglycerides is also known as the phosphatidic acid pathway, and it is mainly associated with the liver and adipose tissue. All membrane-localized enzymes are coloured dark green in the image. First, dihydroxyacetone phosphate (or glycerone phosphate) from glycolysis is used by the cytosolic enzyme glycerol-3-phosphate dehydrogenase [NAD(+)] to synthesize sn-glycerol 3-phosphate. Second, the mitochondrial outer membrane enzyme glycerol-3-phosphate acyltransferase esterifies an acyl-group to the sn-1 position of sn-glycerol 3-phosphate to form 1-acyl-sn-glycerol 3-phosphate (lysophosphatidic acid or LPA). The next three steps are localized to the endoplasmic reticulum membrane. The enzyme 1-acyl-sn-glycerol-3-phosphate acyltransferase converts LPA into phosphatidic acid (1,2-diacyl-sn-glycerol 3-phosphate) by esterifying an acyl-group to the sn-2 position of the glycerol backbone. Next, magnesium-dependent phosphatidate phosphatase catalyzes the conversion of phosphatidic acid into diacylglycerol. Last, the enzyme diacylglycerol O-acyltransferase synthesizes triacylglycerol from diacylglycerol and a fatty acyl-CoA.

## Reactions
1. NADH + Dihydroxyacetone phosphate + Hydrogen Ion => NAD + Glycerol 3-phosphate; catalysed by Glycerol-3-phosphate dehydrogenase [NAD(+)], cytoplasmic (Gpd1l)
2. Isoheneicosanoyl-CoA + Glycerol 3-phosphate => Coenzyme A + LPA(i-21:0/0:0); catalysed by Glycerol-3-phosphate acyltransferase 2, mitochondrial (Gpat2)
3. Transport: LPA(i-21:0/0:0) [Mitochondrial Outer Membrane] => LPA(i-21:0/0:0) [Endoplasmic Reticulum Membrane]
4. Anteisopentadecanoyl-CoA + LPA(i-21:0/0:0) => Coenzyme A + PA(i-21:0/a-15:0); catalysed by 1-acylglycerol-3-phosphate O-acyltransferase 1
5. Water + PA(i-21:0/a-15:0) => DG(i-21:0/a-15:0/0:0) + Phosphate; catalysed by Lipin 2
6. DG(i-21:0/a-15:0/0:0) + Anteisopentadecanoyl-CoA => Coenzyme A + TG(i-21:0/a-15:0/a-15:0); catalysed by Diacylglycerol O-acyltransferase (Dgat1)

## Linked pathways
Glycolysis via Dihydroxyacetone phosphate

## Proteins
Glycerol-3-phosphate dehydrogenase [NAD(+)] (Gpd1l, D3ZAP9); Glycerol-3-phosphate acyltransferase 2, mitochondrial (Gpat2, D3ZI76); 1-acylglycerol-3-phosphate O-acyltransferase 1; Lipin 2; Diacylglycerol O-acyltransferase 1 (Dgat1, Q9ERM3)

## Metabolites
Anteisopentadecanoyl-CoA; Coenzyme A; DG(i-21:0/a-15:0/0:0); Dihydroxyacetone phosphate; Glycerol 3-phosphate; Hydrogen Ion; Isoheneicosanoyl-CoA; LPA(i-21:0/0:0); NAD; NADH; PA(i-21:0/a-15:0); Phosphate; TG(i-21:0/a-15:0/a-15:0); Water

Pathway: De Novo Triacylglycerol Biosynthesis TG(i-21:0/a-15:0/a-15:0) (SMP0107694, PW108735)